One subsystem of Generic genome-scale metabolic model of Homo sapiens (WalhoutLab/eFPA), a genome-scale metabolic model of Homo sapiens: 20 reactions and 15 genes.

1. HMR_4715, EC 2.7.1.33, 2.7.1.34
   ATP + pantetheine => ADP + H+ + phosphopantetheine  (mitochondria)
   Genes: PANK3 or PANK2 or PANK1 or PANK4
   Evidence: PMID 13163064, 15105273, 15659606

2. HMR_4499, EC 3.1.4.14
   H+ + mitoApo-[ACP] + phosphopantetheine => H2O + mitoACP  (mitochondria)
   Evidence: PMID 5553404, 5671058

3. HMR_4734, EC 2.7.7.3
   ATP + H+ + phosphopantetheine => dephospho-CoA + PPi  (mitochondria)
   Genes: COASY
   Evidence: PMID 11923312, 11994049, 13163064, 15893380

4. HMR_4058, EC 2.7.1.24
   ATP + dephospho-CoA => ADP + CoA + H+  (mitochondria)
   Genes: COASY
   Evidence: PMID 11923312, 11994049, 13163064, 15893380

5. HMR_4731, EC 2.7.1.33
   (R)-4-phosphopantothenoyl-cysteine + ADP + H+ <=> ATP + N-pantothenoylcysteine  (mitochondria)
   Genes: PANK3 or PANK2 or PANK1 or PANK4
   Evidence: PMID 10625688, 13630913, 15105273, 15659606, 16040613

6. HMR_4733, EC 4.1.1.36
   (R)-4-phosphopantothenoyl-cysteine + H+ => CO2 + phosphopantetheine  (mitochondria)
   Genes: PPCDC
   Evidence: PMID 11923312, 13630913, 15893380, 4459135, 6061681

7. HMR_7731, EC 3.1.3.2
   CoA + H2O => dephospho-CoA + Pi  (lysosome)
   Genes: ACP2

8. HMR_3871, EC 2.7.1.24
   ATP + dephospho-CoA => ADP + CoA + H+  (cytosol)
   Genes: COASY
   Evidence: PMID 11923312, 11994049, 13163064, 15893380

9. HMR_4498, EC 3.1.4.14
   [ACP] + H2O => apo-[ACP] + H+ + phosphopantetheine  (cytosol)
   Evidence: PMID 220505, 5671058

10. HMR_4500, EC 2.7.8.-
   apo-[ACP] + CoA => [ACP] + H+ + PAP  (cytosol)
   Genes: AASDHPPT
   Evidence: PMID 12815048, 4561013

11. HMR_4727, EC 2.7.7.3
   ATP + H+ + phosphopantetheine <=> dephospho-CoA + PPi  (cytosol)
   Genes: COASY
   Evidence: PMID 11923312, 11994049, 13163064, 15893380

12. HMR_4732, EC 3.6.1.9
   dephospho-CoA + H2O => AMP + 2 H+ + phosphopantetheine  (cytosol)
   Genes: ENPP3 or ENPP1
   Evidence: PMID 11579996, 11946484

13. HMR_8792
   H2O + phosphopantetheine => pantetheine + Pi  (cytosol)

14. HMR_4714, EC 2.7.1.33, 2.7.1.34
   ATP + pantetheine => ADP + H+ + phosphopantetheine  (cytosol)
   Genes: PANK3 or PANK2 or PANK1 or PANK4
   Evidence: PMID 13163064, 15105273, 15659606

15. HMR_4717, EC 3.5.1.92
   H2O + pantetheine <=> cysteamine + pantothenate  (cytosol)
   Genes: VNN1 or VNN2
   Evidence: PMID 13163064

16. HMR_4718, EC 2.7.1.33
   ATP + pantothenate => ADP + D-4-phosphopantothenate + H+  (cytosol)
   Genes: PANK3 or PANK2 or PANK1 or PANK4
   Evidence: PMID 10625688, 11923312, 13630913, 15105273, 15659606, 15893380, 16040613, 17242360, 2995137, 2999132, 4337331, 7084227

17. HMR_4723, EC 6.3.2.5
   CTP + cysteine + D-4-phosphopantothenate => (R)-4-phosphopantothenoyl-cysteine + CMP + H+ + PPi  (cytosol)
   Genes: PPCS
   Evidence: PMID 11923312, 12906824, 15893380

18. HMR_4725, EC 4.1.1.36
   (R)-4-phosphopantothenoyl-cysteine + H+ => CO2 + phosphopantetheine  (cytosol)
   Genes: PPCDC
   Evidence: PMID 11923312, 13630913, 15893380, 4459135, 6061681

19. HMR_4730, EC 2.7.1.33
   (R)-4-phosphopantothenoyl-cysteine + ADP + H+ <=> ATP + N-pantothenoylcysteine  (cytosol)
   Genes: PANK3 or PANK2 or PANK1 or PANK4
   Evidence: PMID 10625688, 13630913, 15105273, 15659606, 16040613

20. HMR_4716, EC 4.1.1.30
   H+ + N-pantothenoylcysteine => CO2 + pantetheine  (cytosol)
   Genes: GCDH or SYCE2
   Evidence: PMID 13163064

Genes: COASY, AASDHPPT, PANK3, PANK2, PANK1, PANK4, GCDH, SYCE2, VNN1, VNN2, PPCS, PPCDC, ENPP3, ENPP1, ACP2

Subsystem: Pantothenate and CoA biosynthesis